One subsystem of bin_219 (David-Lee86/min-com-choc), a genome-scale metabolic model of an organism or community that the file does not name: 4 reactions and 2 genes.

1. L-arogenate:2-oxoglutarate aminotransferase
   L-arogenate + 2-oxoglutarate <-> prephenate + L-glutamate  (cytosol)

2. L-Aspartate:2-oxoglutarate aminotransferase
   L-arogenate + oxaloacetate <-> prephenate + L-aspartate  (cytosol)

3. L-arogenate:NAD+ oxidoreductase
   L-arogenate + NAD+ -> L-tyrosine + CO2 + NADH  (cytosol)
   Genes: bin_219_contig34_15832_16713_-

4. Chorismate pyruvatemutase
   chorismate -> prephenate  (cytosol)
   Genes: bin_219_contig10_7792_8127_+

Genes: bin_219_contig34_15832_16713_-, bin_219_contig10_7792_8127_+

Subsystem: L-tyrosine biosynthesis III